1496.5983.PATRIC.KEGGprot.bhi (csbl/cdifficile_diet_interactions): Drug metabolism - other enzymes
Organism: an organism or community that the file does not name
8 reactions and 13 genes.
The model file names no subsystems; reactions are grouped by the subsystem or pathway that their identifiers have in BiGG, VMH, KEGG or MetaCyc, so a group may be only a fragment of its pathway.
Gene identifiers with a prefix, such as cdc:CD196_0498, appear to be sequence matches in KEGG and can belong to other species.

1. ATP:5-fluorouridine 5'-phosphotransferase, EC 2.7.1.48
   5-Fluorouridine + ATP ⇌ 5-Fluorouridine monophosphate + ADP + H+  (cytosol)
   Genes: cdc:CD196_0498 or ial:IALB_0134

2. 5,6-dihydro-5-fluorouracil amidohydrolase, EC 3.5.2.2
   5-Fluorodihydrouracil + H2O ⇌ 2-Fluoro-3-ureidopropionic acid + H+  (cytosol)
   Genes: cdf:CD630_20830 or cdf:CD630_31780

3. 6-Methylthiopurine 5'-Monophosphate Ribonucleotide:Diphosphate Phospho-D-Ribosyltransferase, EC 2.4.2.8
   6-Methylmercaptopurine + PRPP ⇌ 6-Methylthioinosine-5'-monophosphate + PPi + H+  (cytosol)
   Genes: cdc:CD196_3045 or cdf:CD630_26910

4. 6-Thioinosine 5'-Monophosphate:Diphosphate Phospho-D-Ribosyltransferase, EC 2.4.2.8
   Mercaptopurine + PRPP ⇌ 6-Thioinosine 5'-monophosphate + PPi + H+  (cytosol)
   Genes: cdc:CD196_3045 or cdf:CD630_26910

5. 6-thioinosine 5'-monophosphate:NAD+ oxidoreductase, EC 1.1.1.205
   6-Thioinosine 5'-monophosphate + H2O + NAD ⇌ 6-Thioxanthine 5'-monophosphate + NADH + H+  (cytosol)
   Genes: mka:MK1600 or mru:mru_1208 or nir:NSED_00660 or cdf:CD630_23350 or mfs:MFS40622_0148

6. 6-Thioxanthine 5'-Monophosphate:L-Glutamine Amido-Ligase (Amp-Forming), EC 6.3.5.2
   H2O + ATP + L-Glutamine + 6-Thioxanthine 5'-monophosphate ⇌ 6-Thioguanosine monophosphate + PPi + AMP + L-Glutamate + 3 H+  (cytosol)
   Genes: cdf:CD630_01980

7. 6-Thioguanosine Monophosphate:Diphosphate Phospho-D-Ribosyltransferase, EC 2.4.2.8
   Thioguanine + PRPP ⇌ 6-Thioguanosine monophosphate + PPi + H+  (cytosol)
   Genes: cdc:CD196_3045 or cdf:CD630_26910

8. 5'-deoxy-5-fluorocytidine aminohydrolase, EC 3.5.4.5
   5'-Deoxy-5-fluorocytidine + H2O + H+ ⇌ Doxifluridine + NH3  (cytosol)
   Genes: cdf:CD630_24380

Genes: mka:MK1600, mru:mru_1208, nir:NSED_00660, cdf:CD630_23350, mfs:MFS40622_0148, cdc:CD196_0498, ial:IALB_0134, cdf:CD630_20830, cdf:CD630_31780, cdc:CD196_3045, cdf:CD630_26910, cdf:CD630_24380, cdf:CD630_01980